Pathway: D-Amino acid metabolism - Shinella sp. XGS7
KEGG pathway shin00470
Organism: Shinella sp. XGS7 (Prokaryotes > Bacteria > Alphaproteobacteria > Shinella)
The steps and any description are KEGG's general ones. This genome's genes are matched to them by orthology.
Only part of this genome's gene assignments is listed here.
Class: Metabolism > Metabolism of other amino acids

Reactions
* D-Ornithine <=> 5-Amino-2-oxopentanoic acid. D-Ornithine + 2-Oxo acid <=> 5-Amino-2-oxopentanoic acid + D-Amino acid (R02459, EC 2.6.1.21). Catalysed by D-alanine transaminase: LHJ69_01595.
* D-Arginine <=> 5-Guanidino-2-oxopentanoate. D-Arginine + 2-Oxo acid <=> 5-Guanidino-2-oxopentanoate + D-Amino acid (R02924, EC 2.6.1.21). Catalysed by D-alanine transaminase: LHJ69_01595.
* L-Alanine <=> D-Alanine (R00401, EC 5.1.1.1). Catalysed by alanine racemase: alr (LHJ69_05485).
* D-Alanine <=> Pyruvate. D-Alanine + 2-Oxoglutarate <=> Pyruvate + D-Glutamate (R01148, EC 2.6.1.21). Catalysed by D-alanine transaminase: LHJ69_01595.
* D-Alanine <=> Pyruvate. D-Amino acid + Pyruvate <=> 2-Oxo acid + D-Alanine (R01344, EC 2.6.1.21). Catalysed by D-alanine transaminase: LHJ69_01595.
* D-Glutamate => UDP-N-acetylmuramoyl-L-alanyl-D-glutamate. ATP + UDP-N-acetylmuramoyl-L-alanine + D-Glutamate <=> ADP + Orthophosphate + UDP-N-acetylmuramoyl-L-alanyl-D-glutamate (R02783, EC 6.3.2.9). Catalysed by UDP-N-acetylmuramoylalanine--D-glutamate ligase: murD (LHJ69_22695).
* L-Glutamate <=> D-Glutamate (R00260, EC 5.1.1.3). Catalysed by glutamate racemase: murI (LHJ69_20685).
* D-Phenylalanine <=> Phenylpyruvate. D-Phenylalanine + 2-Oxoglutarate <=> Phenylpyruvate + D-Glutamate (R01582, EC 2.6.1.21). Catalysed by D-alanine transaminase: LHJ69_01595.
* LL-2,6-Diaminoheptanedioate <=> meso-2,6-Diaminoheptanedioate (R02735, EC 5.1.1.7). Catalysed by diaminopimelate epimerase: dapF (LHJ69_08415).
* meso-2,6-Diaminoheptanedioate => L-Lysine. meso-2,6-Diaminoheptanedioate <=> L-Lysine + CO2 (R00451, EC 4.1.1.20). Catalysed by diaminopimelate decarboxylase: lysA (LHJ69_11555).
* D-Lysine => 6-Amino-2-oxohexanoate. D-Lysine + 2-Oxo acid <=> 6-Amino-2-oxohexanoate + D-Amino acid (R02851, EC 2.6.1.21). Catalysed by D-alanine transaminase: LHJ69_01595.
